Carbon metabolism - Corynebacterium glutamicum SCgG1
KEGG pathway cgs01200
Organism: Corynebacterium glutamicum SCgG1 (Prokaryotes > Bacteria > Actinomycetota > Corynebacterium)
Genes are placed on KEGG's reference pathway by orthology. The organism may not use every step.
Class: Pathway map

Glycolysis (Embden-Meyerhof pathway), glucose => pyruvate (module M00001, complete in this genome)
1. alpha-D-Glucose => alpha-D-Glucose 6-phosphate. ATP + alpha-D-Glucose <=> ADP + alpha-D-Glucose 6-phosphate (R01786, EC 2.7.1.2). Catalysed by glucokinase: C624_10580, C624_13015. Alternatively: Polyphosphate + alpha-D-Glucose <=> Polyphosphate + alpha-D-Glucose 6-phosphate (R02189, EC 2.7.1.63). Catalysed by polyphosphate glucokinase: C624_09225.
2. alpha-D-Glucose 6-phosphate <=> D-Fructose 6-phosphate (R13199, EC 5.3.1.9). Catalysed by glucose-6-phosphate isomerase: pgi (C624_05175).
3. D-Fructose 6-phosphate => D-Fructose 1,6-bisphosphate. ATP + D-Fructose 6-phosphate <=> ADP + D-Fructose 1,6-bisphosphate (R00756, EC 2.7.1.11). Catalysed by ATP-dependent phosphofructokinase / diphosphate-dependent phosphofructokinase: C624_07070.
4. D-Fructose 1,6-bisphosphate <=> Glycerone phosphate + D-Glyceraldehyde 3-phosphate (R01068, EC 4.1.2.13). Catalysed by fructose-bisphosphate aldolase, class II: C624_13580.
5. Glycerone phosphate <=> D-Glyceraldehyde 3-phosphate. D-Glyceraldehyde 3-phosphate <=> Glycerone phosphate (R01015, EC 5.3.1.1). Catalysed by triosephosphate isomerase (TIM): tpiA (C624_08685).
6. D-Glyceraldehyde 3-phosphate <=> 3-Phospho-D-glyceroyl phosphate. D-Glyceraldehyde 3-phosphate + Orthophosphate + NAD+ <=> 3-Phospho-D-glyceroyl phosphate + NADH + H+ (R01061, EC 1.2.1.12). Catalysed by glyceraldehyde 3-phosphate dehydrogenase (phosphorylating): C624_05535, C624_08695.
7. 3-Phospho-D-glyceroyl phosphate <=> 3-Phospho-D-glycerate. ATP + 3-Phospho-D-glycerate <=> ADP + 3-Phospho-D-glyceroyl phosphate (R01512, EC 2.7.2.3). Catalysed by phosphoglycerate kinase: pgk (C624_08690).
8. 3-Phospho-D-glycerate <=> 2-Phospho-D-glycerate. 2-Phospho-D-glycerate <=> 3-Phospho-D-glycerate (R01518, EC 5.4.2.11). Catalysed by 2,3-bisphosphoglycerate-dependent phosphoglycerate mutase: gpmA (C624_02375).
9. 2-Phospho-D-glycerate <=> Phosphoenolpyruvate. 2-Phospho-D-glycerate <=> Phosphoenolpyruvate + H2O (R00658, EC 4.2.1.11). Catalysed by enolase 1/2/3: eno (C624_05705).
10. Phosphoenolpyruvate => Pyruvate. ATP + Pyruvate <=> ADP + Phosphoenolpyruvate (R00200, EC 2.7.1.40). Catalysed by pyruvate kinase: C624_10100, C624_14315.

Citrate cycle (TCA cycle, Krebs cycle) (module M00009, complete in this genome)
1. Acetyl-CoA + Oxaloacetate <=> Citrate. Citrate + CoA <=> Acetyl-CoA + H2O + Oxaloacetate (R00351, EC 2.3.3.1, 2.3.3.5). Catalysed by citrate synthase: gltA (C624_05060); 2-methylcitrate synthase: C624_04090, C624_04300.
2. Citrate => Isocitrate. Citrate <=> cis-Aconitate + H2O (R01325, EC 4.2.1.3). Catalysed by aconitate hydratase A / 2-methylisocitrate dehydratase: C624_08495. Then: Isocitrate <=> cis-Aconitate + H2O (R01900, EC 4.2.1.3). Catalysed by aconitate hydratase A / 2-methylisocitrate dehydratase: C624_08495. Alternatively: Citrate <=> Isocitrate (R01324, EC 4.2.1.3). Catalysed by aconitate hydratase A / 2-methylisocitrate dehydratase: C624_08495.
3. Isocitrate => 2-Oxoglutarate. Isocitrate + NADP+ <=> Oxalosuccinate + NADPH + H+ (R01899, EC 1.1.1.42). Catalysed by isocitrate dehydrogenase: C624_04130. Then: Oxalosuccinate <=> 2-Oxoglutarate + CO2 (R00268, EC 1.1.1.42). Catalysed by isocitrate dehydrogenase: C624_04130. Alternatively: Isocitrate + NADP+ <=> 2-Oxoglutarate + CO2 + NADPH + H+ (R00267, EC 1.1.1.42). Catalysed by isocitrate dehydrogenase: C624_04130.
4. 2-Oxoglutarate + Enzyme N6-(lipoyl)lysine => [Dihydrolipoyllysine-residue succinyltransferase] S-succinyldihydrolipoyllysine. 2-Oxoglutarate + Thiamin diphosphate <=> 3-Carboxy-1-hydroxypropyl-ThPP + CO2 (R00621, EC 1.2.4.2). Catalysed by multifunctional 2-oxoglutarate metabolism enzyme: kgd (C624_06485). Then: 3-Carboxy-1-hydroxypropyl-ThPP + Enzyme N6-(lipoyl)lysine <=> [Dihydrolipoyllysine-residue succinyltransferase] S-succinyldihydrolipoyllysine + Thiamin diphosphate (R03316, EC 1.2.4.2). Catalysed by multifunctional 2-oxoglutarate metabolism enzyme: kgd. Alternatively: 2-Oxoglutarate + Enzyme N6-(lipoyl)lysine <=> [Dihydrolipoyllysine-residue succinyltransferase] S-succinyldihydrolipoyllysine + CO2 (R01700, EC 1.2.4.2). Catalysed by multifunctional 2-oxoglutarate metabolism enzyme: kgd.
5. [Dihydrolipoyllysine-residue succinyltransferase] S-succinyldihydrolipoyllysine => Succinyl-CoA + Enzyme N6-(dihydrolipoyl)lysine. Succinyl-CoA + Enzyme N6-(dihydrolipoyl)lysine <=> CoA + [Dihydrolipoyllysine-residue succinyltransferase] S-succinyldihydrolipoyllysine (R02570, EC 2.3.1.61). Catalysed by multifunctional 2-oxoglutarate metabolism enzyme: kgd.
6. Enzyme N6-(dihydrolipoyl)lysine => Enzyme N6-(lipoyl)lysine. Enzyme N6-(dihydrolipoyl)lysine + NAD+ <=> Enzyme N6-(lipoyl)lysine + NADH + H+ (R07618, EC 1.8.1.4). Catalysed by dihydrolipoyl dehydrogenase: C624_02200.
7. Succinyl-CoA <=> Succinate. ATP + Succinate + CoA <=> ADP + Orthophosphate + Succinyl-CoA (R00405, EC 6.2.1.5). Catalysed by succinyl-CoA synthetase alpha subunit: C624_12590; succinyl-CoA synthetase beta subunit: sucC (C624_12595). Alternatively: Succinyl-CoA + Acetate <=> Acetyl-CoA + Succinate (R10343, EC 2.8.3.18). Catalysed by succinyl-CoA:acetate CoA-transferase: C624_03090, C624_12610.
8. Succinate <=> Fumarate. Quinone + Succinate <=> Hydroquinone + Fumarate (R02164, EC 1.3.5.1). Catalysed by succinate dehydrogenase flavoprotein subunit: sdhA (C624_02225); succinate dehydrogenase iron-sulfur subunit: C624_02230; succinate dehydrogenase cytochrome b subunit: C624_02220.
9. Fumarate <=> (S)-Malate. (S)-Malate <=> Fumarate + H2O (R01082, EC 4.2.1.2). Catalysed by fumarate hydratase, class II: fumC (C624_05850).
10. (S)-Malate => Oxaloacetate. (S)-Malate + NAD+ <=> Oxaloacetate + NADH + H+ (R00342, EC 1.1.1.37). Catalysed by malate dehydrogenase: C624_11555. Alternatively: (S)-Malate + Quinone <=> Oxaloacetate + Hydroquinone (R00361, EC 1.1.5.4). Catalysed by malate dehydrogenase (quinone): C624_09680.

Methylcitrate cycle (module M00982, complete in this genome)
1. Oxaloacetate + Propanoyl-CoA <=> 2-Methylcitrate. 2-Methylcitrate + CoA <=> Propanoyl-CoA + Oxaloacetate + H2O (R00931, EC 2.3.3.5). Catalysed by 2-methylcitrate synthase: C624_04090, C624_04300.
2. 2-Methylcitrate => 2-Methyl-trans-aconitate. Reaction R11263. No gene is listed for this step.
3. 2-Methyl-trans-aconitate => (Z)-But-2-ene-1,2,3-tricarboxylate. Reaction R11264. No gene is listed for this step.
  Alternative to steps 2-3: 2-Methylcitrate => (Z)-But-2-ene-1,2,3-tricarboxylate. 2-Methylcitrate <=> (Z)-But-2-ene-1,2,3-tricarboxylate + H2O (R04424, EC 4.2.1.79). Catalysed by 2-methylcitrate dehydratase: C624_04080, C624_04290.
4. (Z)-But-2-ene-1,2,3-tricarboxylate <=> (2S,3R)-3-Hydroxybutane-1,2,3-tricarboxylate. (2S,3R)-3-Hydroxybutane-1,2,3-tricarboxylate <=> (Z)-But-2-ene-1,2,3-tricarboxylate + H2O (R04425, EC 4.2.1.99). Catalysed by aconitate hydratase A / 2-methylisocitrate dehydratase: C624_08495.
5. (2S,3R)-3-Hydroxybutane-1,2,3-tricarboxylate <=> Succinate. (2S,3R)-3-Hydroxybutane-1,2,3-tricarboxylate <=> Pyruvate + Succinate (R00409, EC 4.1.3.30). Catalysed by isocitrate/methylisocitrate lyase: C624_11315; methylisocitrate lyase: C624_04085, C624_04295.
6. Succinate <=> Fumarate. Reaction R02164 (sdhA, C624_02230, C624_02220), as in step 8 of module M00009.
7. Fumarate <=> (S)-Malate. Reaction R01082 (fumC), as in step 9 of module M00009.
8. (S)-Malate => Oxaloacetate. Reaction R00342 (C624_11555), as in step 10 of module M00009. Alternatively: Reaction R00361 (C624_09680), as in step 10 of module M00009.

Pentose phosphate pathway, oxidative phase, glucose-6P => ribulose-5P (module M00006, complete in this genome)
1. beta-D-Glucose 6-phosphate => D-Glucono-1,5-lactone 6-phosphate. beta-D-Glucose 6-phosphate + NADP+ <=> D-Glucono-1,5-lactone 6-phosphate + NADPH + H+ (R02736, EC 1.1.1.363, 1.1.1.49). Catalysed by glucose-6-phosphate 1-dehydrogenase: C624_08645. Alternatively: beta-D-Glucose 6-phosphate + NAD+ <=> D-Glucono-1,5-lactone 6-phosphate + NADH + H+ (R10907, EC 1.1.1.363). Catalysed by glucose-6-phosphate 1-dehydrogenase: C624_08645.
2. D-Glucono-1,5-lactone 6-phosphate => 6-Phospho-D-gluconate. D-Glucono-1,5-lactone 6-phosphate + H2O <=> 6-Phospho-D-gluconate (R02035, EC 3.1.1.31). Catalysed by 6-phosphogluconolactonase: C624_08655.
3. 6-Phospho-D-gluconate => D-Ribulose 5-phosphate. 6-Phospho-D-gluconate + NADP+ <=> D-Ribulose 5-phosphate + CO2 + NADPH + H+ (R01528, EC 1.1.1.44). Catalysed by 6-phosphogluconate dehydrogenase: C624_08050. Alternatively: 6-Phospho-D-gluconate + NAD+ <=> D-Ribulose 5-phosphate + CO2 + NADH + H+ (R10221, EC 1.1.1.343). Catalysed by 6-phosphogluconate dehydrogenase: C624_08050.

Glyoxylate cycle (module M00012, complete in this genome)
1. Acetyl-CoA + Oxaloacetate <=> Citrate. Reaction R00351 (gltA, C624_04090, C624_04300), as in step 1 of module M00009.
2. Citrate => cis-Aconitate. Reaction R01325 (C624_08495), as in step 2 of module M00009.
3. cis-Aconitate => Isocitrate. Reaction R01900 (C624_08495), as in step 2 of module M00009.
4. Isocitrate => Glyoxylate. Isocitrate <=> Succinate + Glyoxylate (R00479, EC 4.1.3.1). Catalysed by isocitrate/methylisocitrate lyase: C624_11315.
5. Acetyl-CoA + Glyoxylate <=> (S)-Malate. (S)-Malate + CoA <=> Acetyl-CoA + H2O + Glyoxylate (R00472, EC 2.3.3.9). Catalysed by malate synthase: C624_11310.
6. (S)-Malate <=> Oxaloacetate. Reaction R00342 (C624_11555), as in step 10 of module M00009.

Pentose phosphate pathway, non-oxidative phase, fructose-6P => ribose-5P (module M00007, complete in this genome)
1. D-Fructose 6-phosphate + D-Glyceraldehyde 3-phosphate <=> D-Erythrose 4-phosphate + D-Xylulose 5-phosphate (R01067, EC 2.2.1.1). Catalysed by transketolase: C624_08635.
2. D-Erythrose 4-phosphate + D-Fructose 6-phosphate <=> Sedoheptulose 7-phosphate + D-Glyceraldehyde 3-phosphate. Sedoheptulose 7-phosphate + D-Glyceraldehyde 3-phosphate <=> D-Erythrose 4-phosphate + D-Fructose 6-phosphate (R08575, EC 2.2.1.2). Catalysed by transaldolase: C624_08640.
3. Sedoheptulose 7-phosphate + D-Glyceraldehyde 3-phosphate <=> D-Ribose 5-phosphate + D-Xylulose 5-phosphate (R01641, EC 2.2.1.1). Catalysed by transketolase: C624_08635.
4. D-Xylulose 5-phosphate <=> D-Ribulose 5-phosphate. D-Ribulose 5-phosphate <=> D-Xylulose 5-phosphate (R01529, EC 5.1.3.1). Catalysed by ribulose-phosphate 3-epimerase: C624_08745.
5. D-Ribulose 5-phosphate <=> D-Ribose 5-phosphate. Reaction R01056. No gene is listed for this step.

Serine biosynthesis, glycerate-3P => serine (module M00020, complete in this genome)
1. 3-Phospho-D-glycerate => 3-Phosphonooxypyruvate. 3-Phospho-D-glycerate + NAD+ <=> 3-Phosphonooxypyruvate + NADH + H+ (R01513, EC 1.1.1.95). Catalysed by D-3-phosphoglycerate dehydrogenase / 2-oxoglutarate reductase: C624_07255.
2. 3-Phosphonooxypyruvate => O-Phospho-L-serine. O-Phospho-L-serine + 2-Oxoglutarate <=> 3-Phosphonooxypyruvate + L-Glutamate (R04173, EC 2.6.1.52). Catalysed by phosphoserine aminotransferase: C624_05055.
3. O-Phospho-L-serine => L-Serine. O-Phospho-L-serine + H2O <=> L-Serine + Orthophosphate (R00582, EC 3.1.3.3). Catalysed by phosphoserine phosphatase: C624_12400.

Propanoyl-CoA metabolism, propanoyl-CoA => succinyl-CoA (module M00741, complete in this genome)
1. Propanoyl-CoA => (S)-Methylmalonyl-CoA. ATP + Propanoyl-CoA + HCO3- <=> ADP + Orthophosphate + (S)-Methylmalonyl-CoA (R01859, EC 6.4.1.3). Catalysed by acetyl-CoA/propionyl-CoA/long-chain acyl-CoA carboxylase, biotin carboxylase, biotin carboxyl carrier protein: C624_04320; propionyl-CoA/long-chain acyl-CoA carboxylase carboxyl transferase subunit: C624_04355, C624_04360; acyl-CoA carboxylase epsilon subunit: C624_04350.
2. (S)-Methylmalonyl-CoA => (R)-Methylmalonyl-CoA. (R)-Methylmalonyl-CoA <=> (S)-Methylmalonyl-CoA (R02765, EC 5.1.99.1). Catalysed by methylmalonyl-CoA/ethylmalonyl-CoA epimerase: C624_06905.
3. (R)-Methylmalonyl-CoA <=> Succinyl-CoA (R00833, EC 5.4.99.2). Catalysed by methylmalonyl-CoA mutase: C624_08440, C624_08445.

Cysteine biosynthesis, serine => cysteine (module M00021, complete in this genome)
1. L-Serine => O-Acetyl-L-serine. L-Serine + Acetyl-CoA <=> O-Acetyl-L-serine + CoA (R00586, EC 2.3.1.30). Catalysed by serine O-acetyltransferase: C624_12580.
2. O-Acetyl-L-serine + Hydrogen sulfide => L-Cysteine. O-Acetyl-L-serine + Hydrogen sulfide <=> L-Cysteine + Acetate (R00897, EC 2.5.1.47). Catalysed by cysteine synthase: C624_12575.

Phosphate acetyltransferase-acetate kinase pathway, acetyl-CoA => acetate (module M00579, complete in this genome)
1. Acetyl-CoA <=> Acetyl phosphate. Acetyl-CoA + Orthophosphate <=> CoA + Acetyl phosphate (R00230, EC 2.3.1.8). Catalysed by phosphate acetyltransferase: eutD (C624_13525).
2. Acetyl phosphate <=> Acetate. ATP + Acetate <=> ADP + Acetyl phosphate (R00315, EC 2.7.2.1). Catalysed by acetate kinase: C624_13520.

Reductive pentose phosphate cycle (Calvin cycle) (module M00165, partly present)
1. CO2 + D-Ribulose 1,5-bisphosphate => 3-Phospho-D-glycerate. Reaction R00024. No gene is listed for this step.
2. 3-Phospho-D-glycerate <=> 3-Phospho-D-glyceroyl phosphate. Reaction R01512 (pgk), as in step 7 of module M00001.
3. 3-Phospho-D-glyceroyl phosphate <=> D-Glyceraldehyde 3-phosphate. Reaction R01061 (C624_05535, C624_08695), as in step 6 of module M00001.
4. D-Glyceraldehyde 3-phosphate <=> Glycerone phosphate. Reaction R01015 (tpiA), as in step 5 of module M00001.
5. D-Glyceraldehyde 3-phosphate + Glycerone phosphate <=> D-Fructose 1,6-bisphosphate. Reaction R01068 (C624_13580), as in step 4 of module M00001.
6. D-Fructose 1,6-bisphosphate => D-Fructose 6-phosphate. D-Fructose 1,6-bisphosphate + H2O <=> D-Fructose 6-phosphate + Orthophosphate (R00762, EC 3.1.3.11). Catalysed by fructose-1,6-bisphosphatase II: glpX (C624_05870).
7. D-Fructose 6-phosphate + D-Glyceraldehyde 3-phosphate <=> D-Erythrose 4-phosphate + D-Xylulose 5-phosphate. Reaction R01067 (C624_08635), as in step 1 of module M00007.
8. D-Erythrose 4-phosphate + Glycerone phosphate => Sedoheptulose 1,7-bisphosphate. Sedoheptulose 1,7-bisphosphate <=> Glycerone phosphate + D-Erythrose 4-phosphate (R01829, EC 4.1.2.13). Catalysed by fructose-bisphosphate aldolase, class II: C624_13580.
9. From the product of step 7: D-Erythrose 4-phosphate + D-Fructose 6-phosphate <=> Sedoheptulose 7-phosphate + D-Glyceraldehyde 3-phosphate. Reaction R08575 (C624_08640), as in step 2 of module M00007.
10. From the product of step 8: Sedoheptulose 1,7-bisphosphate => Sedoheptulose 7-phosphate. Reaction R01845. No gene is listed for this step.
11. Sedoheptulose 7-phosphate + D-Glyceraldehyde 3-phosphate <=> D-Ribose 5-phosphate + D-Xylulose 5-phosphate. Reaction R01641 (C624_08635), as in step 3 of module M00007.
12. D-Ribose 5-phosphate <=> D-Ribulose 5-phosphate. Reaction R01056. No gene is listed for this step.
13. From the product of step 11: D-Xylulose 5-phosphate <=> D-Ribulose 5-phosphate. Reaction R01529 (C624_08745), as in step 4 of module M00007.
14. D-Ribulose 5-phosphate => D-Ribulose 1,5-bisphosphate. Reaction R01523. No gene is listed for this step.

Reductive citrate cycle (Arnon-Buchanan cycle) (module M00173, partly present)
1. Acetyl-CoA <=> Pyruvate. Reaction R01196 or R10866. No gene is listed for this step.
2. Pyruvate => Phosphoenolpyruvate. ATP + Pyruvate + H2O <=> AMP + Phosphoenolpyruvate + Orthophosphate (R00199, EC 2.7.9.2). Catalysed by pyruvate, water dikinase: C624_03375, C624_03380.
3. Phosphoenolpyruvate => Oxaloacetate. Orthophosphate + Oxaloacetate <=> H2O + Phosphoenolpyruvate + CO2 (R00345, EC 4.1.1.31). Catalysed by phosphoenolpyruvate carboxylase: C624_08680.
  Alternative to steps 2-3: Pyruvate => Oxaloacetate. ATP + Pyruvate + HCO3- <=> ADP + Orthophosphate + Oxaloacetate (R00344, EC 6.4.1.1). Catalysed by pyruvate carboxylase: C624_04265.
4. Oxaloacetate <=> (S)-Malate. Reaction R00342 (C624_11555), as in step 10 of module M00009.
5. (S)-Malate <=> Fumarate. Reaction R01082 (fumC), as in step 9 of module M00009.
6. Fumarate <=> Succinate. Reaction R02164 (sdhA, C624_02230, C624_02220), as in step 8 of module M00009.
7. Succinate <=> Succinyl-CoA. Reaction R00405 (C624_12590, sucC), as in step 7 of module M00009.
8. Succinyl-CoA <=> 2-Oxoglutarate. Reaction R01197. No gene is listed for this step.
9. 2-Oxoglutarate <=> Isocitrate. Reaction R00267 (C624_04130), as in step 3 of module M00009.
10. Isocitrate => cis-Aconitate. Reaction R01900 (C624_08495), as in step 2 of module M00009.
11. cis-Aconitate => Citrate. Reaction R01325 (C624_08495), as in step 2 of module M00009.
12. Citrate => (3S)-Citryl-CoA. Reaction R01322. No gene is listed for this step.
13. (3S)-Citryl-CoA => Oxaloacetate + Acetyl-CoA. Reaction R00354. No gene is listed for this step.

Further reactions
  Acetyl-CoA => Malonyl-CoA. ATP + Acetyl-CoA + HCO3- <=> ADP + Orthophosphate + Malonyl-CoA (R00742, EC 6.4.1.2). Catalysed by acetyl-CoA/propionyl-CoA/long-chain acyl-CoA carboxylase, biotin carboxylase, biotin carboxyl carrier protein: C624_04320.
  Acetoacetyl-CoA <=> Acetyl-CoA. 2 Acetyl-CoA <=> CoA + Acetoacetyl-CoA (R00238, EC 2.3.1.9). Catalysed by acetyl-CoA C-acetyltransferase: C624_11615, C624_15100.
  (2S)-Ethylmalonyl-CoA <=> (2R)-Ethylmalonyl-CoA (R09979, EC 5.1.99.1). Catalysed by methylmalonyl-CoA/ethylmalonyl-CoA epimerase: C624_06905.
  Hydrogen peroxide => Oxygen. 2 Hydrogen peroxide <=> Oxygen + 2 H2O (R00009, EC 1.11.1.6). Catalysed by catalase: C624_01620.
  Glycine => L-Serine. 5,10-Methylenetetrahydrofolate + Glycine + H2O <=> Tetrahydrofolate + L-Serine (R00945, EC 2.1.2.1). Catalysed by glycine hydroxymethyltransferase: glyA (C624_05790).
  Glycine => Ammonia. Glycine + Tetrahydrofolate + NAD+ <=> 5,10-Methylenetetrahydrofolate + Ammonia + CO2 + NADH + H+ (R01221, EC 1.4.1.27). Catalysed by dihydrolipoyl dehydrogenase: C624_02200.
  (S)-Malate <=> Pyruvate. (S)-Malate + NAD+ <=> Pyruvate + CO2 + NADH + H+ (R00214, EC 1.1.1.38). Catalysed by malate dehydrogenase (oxaloacetate-decarboxylating): C624_14765.
  10-Formyltetrahydrofolate => 5,10-Methenyltetrahydrofolate. 5,10-Methenyltetrahydrofolate + H2O <=> 10-Formyltetrahydrofolate + H+ (R01655, EC 3.5.4.9). Catalysed by methylenetetrahydrofolate dehydrogenase (NADP+) / methenyltetrahydrofolate cyclohydrolase: C624_04005.
  5,10-Methenyltetrahydrofolate => 5,10-Methylenetetrahydrofolate. 5,10-Methylenetetrahydrofolate + NADP+ <=> 5,10-Methenyltetrahydrofolate + NADPH (R01220, EC 1.5.1.5). Catalysed by methylenetetrahydrofolate dehydrogenase (NADP+) / methenyltetrahydrofolate cyclohydrolase: C624_04005.
  5,10-Methylenetetrahydrofolate => 5-Methyltetrahydrofolate. 5-Methyltetrahydrofolate + NAD+ <=> 5,10-Methylenetetrahydrofolate + NADH + H+ (R07168, EC 1.5.1.54). Catalysed by methylenetetrahydrofolate reductase (NADH): C624_10510.
  3-Oxopropanoate => Acetyl-CoA. 3-Oxopropanoate + CoA + NAD+ <=> Acetyl-CoA + CO2 + NADH + H+ (R00705, EC 1.2.1.18, 1.2.1.27). Catalysed by malonate-semialdehyde dehydrogenase (acetylating) / methylmalonate-semialdehyde dehydrogenase: C624_01135.
  3-Oxopropanoate => Acetyl-CoA. 3-Oxopropanoate + CoA + NADP+ <=> Acetyl-CoA + CO2 + NADPH + H+ (R00706, EC 1.2.1.18). Catalysed by malonate-semialdehyde dehydrogenase (acetylating) / methylmalonate-semialdehyde dehydrogenase: C624_01135.
  2-Dehydro-3-deoxy-6-phospho-D-gluconate <=> D-Glyceraldehyde 3-phosphate + Pyruvate (R05605, EC 4.1.2.14). Catalysed by 2-dehydro-3-deoxyphosphogluconate aldolase / (4S)-4-hydroxy-2-oxoglutarate aldolase: C624_00960.
  Dihydrolipoylprotein => Lipoylprotein. Dihydrolipoylprotein + NAD+ <=> Lipoylprotein + NADH + H+ (R03815, EC 1.8.1.4). Catalysed by dihydrolipoyl dehydrogenase: C624_02200.
  D-Ribose 5-phosphate <=> 5-Phospho-alpha-D-ribose 1-diphosphate. ATP + D-Ribose 5-phosphate <=> AMP + 5-Phospho-alpha-D-ribose 1-diphosphate (R01049, EC 2.7.6.1). Catalysed by ribose-phosphate pyrophosphokinase: C624_05560.
  2-Oxoglutarate <=> L-Glutamate. L-Glutamate + NADP+ + H2O <=> 2-Oxoglutarate + Ammonia + NADPH + H+ (R00248, EC 1.4.1.3). Catalysed by glutamate dehydrogenase (NAD(P)+): C624_14395.
  Pyruvate => Acetyl-CoA. Pyruvate + CoA + NAD+ <=> Acetyl-CoA + CO2 + NADH + H+ (R00209, EC 1.2.1.104). Catalysed by pyruvate dehydrogenase E1 component: aceE (C624_10860); dihydrolipoyl dehydrogenase: C624_02200; pyruvate dehydrogenase E2 component (dihydrolipoyllysine-residue acetyltransferase): aceF (C624_10685).
  (S)-3-Hydroxybutanoyl-CoA <=> Acetoacetyl-CoA. (S)-3-Hydroxybutanoyl-CoA + NADP+ <=> Acetoacetyl-CoA + NADPH + H+ (R01976, EC 1.1.1.157). Catalysed by 3-hydroxybutyryl-CoA dehydrogenase: C624_03330.
  2-Oxoglutarate => Succinyl-CoA. 2-Oxoglutarate + CoA + NAD+ <=> Succinyl-CoA + CO2 + NADH + H+ (R08549, EC 1.2.1.105). Catalysed by dihydrolipoyl dehydrogenase: C624_02200; multifunctional 2-oxoglutarate metabolism enzyme: kgd.
  alpha-D-Glucose 6-phosphate <=> beta-D-Fructose 6-phosphate (R02740, EC 5.3.1.9). Catalysed by glucose-6-phosphate isomerase: pgi.
  L-Serine => Ammonia + Pyruvate. L-Serine <=> Pyruvate + Ammonia (R00220, EC 4.3.1.17, 4.3.1.19). Catalysed by L-serine dehydratase: C624_08975; threonine dehydratase: C624_10285.
  D-Gluconic acid => 6-Phospho-D-gluconate. ATP + D-Gluconic acid <=> ADP + 6-Phospho-D-gluconate (R01737, EC 2.7.1.12). Catalysed by gluconokinase: C624_12225; gluconokinase: C624_14770.
  Formaldehyde => Formate. S-(Hydroxymethyl)glutathione + NAD+ <=> S-Formylglutathione + NADH + H+ (R06983, EC 1.1.1.284). Catalysed by S-(hydroxymethyl)glutathione dehydrogenase / alcohol dehydrogenase: C624_00825.

Modules complete in this genome
  Serine biosynthesis, glycerate-3P => serine (M00020)
  Cysteine biosynthesis, serine => cysteine (M00021)
  Citrate cycle, first carbon oxidation, oxaloacetate => 2-oxoglutarate (M00010)
  Citrate cycle, second carbon oxidation, 2-oxoglutarate => oxaloacetate (M00011)
  Glyoxylate cycle (M00012)
  Glycolysis, core module involving three-carbon compounds (M00002)
  PRPP biosynthesis, ribose-5P => PRPP (M00005)
  Pentose phosphate pathway, oxidative phase, glucose-6P => ribulose-5P (M00006)
  Glycolysis (Embden-Meyerhof pathway), glucose => pyruvate (M00001)
  Pentose phosphate pathway, non-oxidative phase, fructose-6P => ribose-5P (M00007)
  Citrate cycle (TCA cycle, Krebs cycle) (M00009)
  Propanoyl-CoA metabolism, propanoyl-CoA => succinyl-CoA (M00741)
  Phosphate acetyltransferase-acetate kinase pathway, acetyl-CoA => acetate (M00579)
  CAM (Crassulacean acid metabolism), dark (M00168)
  Pyruvate oxidation, pyruvate => acetyl-CoA (M00307)
  Methylcitrate cycle (M00982)
